Cardiolipin Biosynthesis CL(20:4(5Z,8Z,11Z,14Z)/22:5(4Z,7Z,10Z,13Z,16Z)/22:5(4Z,7Z,10Z,13Z,16Z)/18:0) (SMP0072163, PW073179)

Organism: Mus musculus
Category: Metabolic

Summary
Cardiolipin (CL) is an important component of the inner mitochondrial membrane where it constitutes about 20% of the total lipid composition. It is essential for the optimal function of numerous enzymes that are involved in mitochondrial energy metabolism (Wikipedia). Cardiolipin biosynthesis occurs mainly in the mitochondria, but there also exists an alternative synthesis route for CDP-diacylglycerol that takes place in the endoplasmic reticulum. This second route may supplement this pathway. All membrane-localized enzymes are coloured dark green in the image. First, dihydroxyacetone phosphate (or glycerone phosphate) from glycolysis is used by the cytosolic enzyme glycerol-3-phosphate dehydrogenase [NAD(+)] to synthesize sn-glycerol 3-phosphate. Second, the mitochondrial outer membrane enzyme glycerol-3-phosphate acyltransferase esterifies an acyl-group to the sn-1 position of sn-glycerol 3-phosphate to form 1-acyl-sn-glycerol 3-phosphate (lysophosphatidic acid or LPA). Third, the enzyme 1-acyl-sn-glycerol-3-phosphate acyltransferase converts LPA into phosphatidic acid (PA or 1,2-diacyl-sn-glycerol 3-phosphate) by esterifying an acyl-group to the sn-2 position of the glycerol backbone. PA is then transferred to the inner mitochondrial membrane to continue cardiolipin synthesis. Fourth, magnesium-dependent phosphatidate cytidylyltransferase catalyzes the conversion of PA into CDP-diacylglycerol. Fifth, CDP-diacylglycerol--glycerol-3-phosphate 3-phosphatidyltransferase synthesizes phosphatidylglycerophosphate (PGP). Sixth, phosphatidylglycerophosphatase and protein-tyrosine phosphatase dephosphorylates PGP to form phosphatidylglycerol (PG). Last, cardiolipin synthase catalyzes the synthesis of cardiolipin by transferring a phosphatidyl group from a second CDP-diacylglycerol to PG. It requires a divalent metal cation cofactor.

Steps
1. NADH + Dihydroxyacetone phosphate + Hydrogen Ion => NAD + Glycerol 3-phosphate; catalyst: Glycerol-3-phosphate dehydrogenase [NAD(+)], cytoplasmic (Gpd1)
2. Arachidonyl-CoA + Glycerol 3-phosphate => Coenzyme A + LPA(20:4(5Z,8Z,11Z,14Z)/0:0); catalyst: Glycerol-3-phosphate acyltransferase 1, mitochondrial (Gpam)
3. Osbondoyl-CoA + LPA(20:4(5Z,8Z,11Z,14Z)/0:0) => Coenzyme A + PA(20:4(5Z,8Z,11Z,14Z)/22:5(4Z,7Z,10Z,13Z,16Z)); catalyst: 1-acyl-sn-glycerol-3-phosphate acyltransferase epsilon (Agpat5)
4. Transport: PA(20:4(5Z,8Z,11Z,14Z)/22:5(4Z,7Z,10Z,13Z,16Z)) [Mitochondrial Outer Membrane] => PA(20:4(5Z,8Z,11Z,14Z)/22:5(4Z,7Z,10Z,13Z,16Z)) [Mitochondrial Inner Membrane]
5. Cytidine triphosphate + PA(20:4(5Z,8Z,11Z,14Z)/22:5(4Z,7Z,10Z,13Z,16Z)) => Pyrophosphate + CDP-DG(20:4(5Z,8Z,11Z,14Z)/22:5(4Z,7Z,10Z,13Z,16Z)); catalyst: Phosphatidate cytidylyltransferase 2 (Cds2); EC 2.7.7.41
6. Glycerol 3-phosphate + CDP-DG(20:4(5Z,8Z,11Z,14Z)/22:5(4Z,7Z,10Z,13Z,16Z)) => Cytidine monophosphate + PGP(20:4(5Z,8Z,11Z,14Z)/22:5(4Z,7Z,10Z,13Z,16Z)); catalyst: CDP-diacylglycerol--glycerol-3-phosphate 3-phosphatidyltransferase, mitochondrial (Pgs1); EC 2.7.8.5
7. Water + PGP(20:4(5Z,8Z,11Z,14Z)/22:5(4Z,7Z,10Z,13Z,16Z)) => PG(20:4(5Z,8Z,11Z,14Z)/22:5(4Z,7Z,10Z,13Z,16Z)) + Phosphate; catalyst: Phosphatidylglycerophosphatase and protein-tyrosine phosphatase 1 (Ptpmt1)
8. CDP-DG(22:5(4Z,7Z,10Z,13Z,16Z)/18:0) + PG(20:4(5Z,8Z,11Z,14Z)/22:5(4Z,7Z,10Z,13Z,16Z)) => Cytidine monophosphate + CL(20:4(5Z,8Z,11Z,14Z)/22:5(4Z,7Z,10Z,13Z,16Z)/22:5(4Z,7Z,10Z,13Z,16Z)/18:0); catalyst: Cardiolipin synthase (CMP-forming) (Crls1)

Linked pathways
Glycolysis via Dihydroxyacetone phosphate

Proteins
Glycerol-3-phosphate acyltransferase 1, mitochondrial (Gpam, Q61586); Phosphatidylglycerophosphatase and protein-tyrosine phosphatase 1 (Ptpmt1, Q66GT5); CDP-diacylglycerol--glycerol-3-phosphate 3-phosphatidyltransferase, mitochondrial (Pgs1, Q8BHF7); Phosphatidate cytidylyltransferase 2 (Cds2, Q99L43); 1-acyl-sn-glycerol-3-phosphate acyltransferase epsilon (Agpat5, Q9D1E8); Cardiolipin synthase (CMP-forming) (Crls1, Q80ZM8); Glycerol-3-phosphate dehydrogenase [NAD(+)], cytoplasmic (Gpd1, P13707)

Metabolites
Arachidonyl-CoA; CDP-DG(20:4(5Z,8Z,11Z,14Z)/22:5(4Z,7Z,10Z,13Z,16Z)); CDP-DG(22:5(4Z,7Z,10Z,13Z,16Z)/18:0); CL(20:4(5Z,8Z,11Z,14Z)/22:5(4Z,7Z,10Z,13Z,16Z)/22:5(4Z,7Z,10Z,13Z,16Z)/18:0); Coenzyme A; Cytidine monophosphate; Cytidine triphosphate; Dihydroxyacetone phosphate; Glycerol 3-phosphate; Hydrogen Ion; LPA(20:4(5Z,8Z,11Z,14Z)/0:0); NAD; NADH; Osbondoyl-CoA; PA(20:4(5Z,8Z,11Z,14Z)/22:5(4Z,7Z,10Z,13Z,16Z)); PG(20:4(5Z,8Z,11Z,14Z)/22:5(4Z,7Z,10Z,13Z,16Z)); PGP(20:4(5Z,8Z,11Z,14Z)/22:5(4Z,7Z,10Z,13Z,16Z)); Phosphate; Pyrophosphate; Water